One subsystem of Path2Models BMID000000140685, a genome-scale metabolic model of Filifactor alocis (strain ATCC 35896 / D40 B5): 43 reactions and 12 genes.
The model assigns no subsystems; reactions are grouped by the KEGG pathway of their KEGG reaction, so a group may be only a fragment of its pathway. Arrows are two-way because the pipeline did not curate directions.

reaction | equation | compartment | EC | gene rule | PMID
Hexadecanoyl-[acyl-carrier protein]:malonyl-CoA C-acyltransferase(decarboxylating, oxoacyl- and enoyl-reducing) | H(+) + NADH(2-) + trans-Hexadec-2-enoyl-[acp] <-> NAD(+) + palmitoyl-[acyl-carrier protein] | intracellular | 1.3.1.9, 2.3.1.86 | HMPREF0389_RS06975 [HMPREF0389_00933] | -
R07762 | CO(2) + 3-Oxostearoyl-[acp] + holo-[acyl-carrier protein] <-> carboxyacetyl-[acyl-carrier protein] + palmitoyl-[acyl-carrier protein] | intracellular | 2.3.1.179, 2.3.1.199, 2.3.1.41 | fabF [HMPREF0389_00929] | -
Hexadecanoyl-[acyl-carrier protein:malonyl-CoA C-acyltransferase(decarboxylating, oxoacyl- and enoyl-reducing and thioester-hydrolysing) | H(+) + trans-Hexadec-2-enoyl-[acp] + NADPH <-> NADP(+) + palmitoyl-[acyl-carrier protein] | intracellular | 1.3.1.10, 2.3.1.85 | HMPREF0389_RS06975 [HMPREF0389_00933] | -
R07763 | H(+) + 3-Oxostearoyl-[acp] + NADPH <-> 3-Hydroxyoctadecanoyl-[acp] + NADP(+) | intracellular | 1.1.1.100 | HMPREF0389_RS06825 [HMPREF0389_00904] or fabG [HMPREF0389_00930] or ymfI [HMPREF0389_01112] | -
R07764 | H2O + (2E)-Octadecenoyl-[acp] <-> 3-Hydroxyoctadecanoyl-[acp] | intracellular | 4.2.1.134 | fabZ [HMPREF0389_00928] | -
(3R)-3-Hydroxypalmitoyl-[acyl-carrier-protein]:NADP+ oxidoreductase | H(+) + 3-oxopalmitoyl-[acyl-carrier protein] + NADPH <-> (3R)-3-Hydroxypalmitoyl-[acyl-carrier protein] + NADP(+) | intracellular | 1.1.1.100, 2.3.1.85, 2.3.1.86 | HMPREF0389_RS06825 [HMPREF0389_00904] or fabG [HMPREF0389_00930] or ymfI [HMPREF0389_01112] | -
(3R)-3-Hydroxypalmitoyl-[acyl-carrier-protein] hydro-lyase | H2O + trans-Hexadec-2-enoyl-[acp] <-> (3R)-3-Hydroxypalmitoyl-[acyl-carrier protein] | intracellular | 2.3.1.85, 2.3.1.86, 4.2.1.59, 4.2.1.61 | fabZ [HMPREF0389_00928] | -
(3R)-3-Hydroxytetradecanoyl-[acyl-carrier-protein]:NADP+ oxidoreductase | H(+) + 3-Oxotetradecanoyl-[acp] + NADPH <-> (3R)-3-Hydroxytetradecanoyl-[acyl-carrier protein] + NADP(+) | intracellular | 1.1.1.100, 2.3.1.85, 2.3.1.86 | HMPREF0389_RS06825 [HMPREF0389_00904] or fabG [HMPREF0389_00930] or ymfI [HMPREF0389_01112] | -
(3R)-3-Hydroxypalmitoyl-[acyl-carrier-protein] hydro-lyase | H2O + trans-Tetradec-2-enoyl-[acp] <-> (3R)-3-Hydroxytetradecanoyl-[acyl-carrier protein] | intracellular | 2.3.1.85, 2.3.1.86, 4.2.1.59, 4.2.1.61 | fabZ [HMPREF0389_00928] | -
(3R)-3-Hydroxydodecanoyl-[acyl-carrier-protein]:NADP+ oxidoreductase | H(+) + 3-Oxododecanoyl-[acp] + NADPH <-> (R)-3-Hydroxydodecanoyl-[acp] + NADP(+) | intracellular | 1.1.1.100, 2.3.1.85, 2.3.1.86 | HMPREF0389_RS06825 [HMPREF0389_00904] or fabG [HMPREF0389_00930] or ymfI [HMPREF0389_01112] | -
(3R)-3-Hydroxybutanoyl-[acyl-carrier-protein] hydro-lyase | H2O + trans-Dodec-2-enoyl-[acp] <-> (R)-3-Hydroxydodecanoyl-[acp] | intracellular | 2.3.1.85, 2.3.1.86, 4.2.1.58, 4.2.1.59, 4.2.1.60, 4.2.1.61 | fabZ [HMPREF0389_00928] | -
(3R)-3-Hydroxydecanoyl-[acyl-carrier-protein]:NADP+ oxidoreductase | H(+) + 3-Oxodecanoyl-[acp] + NADPH <-> (3R)-3-Hydroxydecanoyl-[acyl-carrier protein] + NADP(+) | intracellular | 1.1.1.100, 2.3.1.85, 2.3.1.86 | HMPREF0389_RS06825 [HMPREF0389_00904] or fabG [HMPREF0389_00930] or ymfI [HMPREF0389_01112] | -
(3R)-3-Hydroxybutanoyl-[acyl-carrier-protein] hydro-lyase | H2O + trans-Dec-2-enoyl-[acp] <-> (3R)-3-Hydroxydecanoyl-[acyl-carrier protein] | intracellular | 2.3.1.85, 2.3.1.86, 4.2.1.58, 4.2.1.59, 4.2.1.60, 4.2.1.61 | fabZ [HMPREF0389_00928] | -
(3R)-3-Hydroxyoctanoyl-[acyl-carrier-protein]:NADP+ oxidoreductase | H(+) + 3-Oxooctanoyl-[acp] + NADPH <-> (3R)-3-Hydroxyoctanoyl-[acyl-carrier protein] + NADP(+) | intracellular | 1.1.1.100, 2.3.1.85, 2.3.1.86 | HMPREF0389_RS06825 [HMPREF0389_00904] or fabG [HMPREF0389_00930] or ymfI [HMPREF0389_01112] | -
(3R)-3-Hydroxybutanoyl-[acyl-carrier-protein] hydro-lyase | H2O + trans-Oct-2-enoyl-[acp] <-> (3R)-3-Hydroxyoctanoyl-[acyl-carrier protein] | intracellular | 2.3.1.85, 2.3.1.86, 4.2.1.58, 4.2.1.59, 4.2.1.61 | fabZ [HMPREF0389_00928] | -
(3R)-3-Hydroxyhexanoyl-[acyl-carrier-protein]:NADP+ oxidoreductase | H(+) + 3-Oxohexanoyl-[acp] + NADPH <-> (R)-3-Hydroxyhexanoyl-[acp] + NADP(+) | intracellular | 1.1.1.100, 2.3.1.85, 2.3.1.86 | HMPREF0389_RS06825 [HMPREF0389_00904] or fabG [HMPREF0389_00930] or ymfI [HMPREF0389_01112] | -
(3R)-3-Hydroxybutanoyl-[acyl-carrier-protein] hydro-lyase | H2O + trans-Hex-2-enoyl-[acp] <-> (R)-3-Hydroxyhexanoyl-[acp] | intracellular | 2.3.1.85, 2.3.1.86, 4.2.1.58, 4.2.1.59 | fabZ [HMPREF0389_00928] | -
(3R)-3-Hydroxybutanoyl-[acyl-carrier protein]:NADP+ oxidoreductase | H(+) + acetoacetyl-[acyl-carrier protein] + NADPH <-> NADP(+) + (3R)-3-Hydroxybutanoyl-[acyl-carrier protein] | intracellular | 1.1.1.100, 2.3.1.85, 2.3.1.86 | HMPREF0389_RS06825 [HMPREF0389_00904] or fabG [HMPREF0389_00930] or ymfI [HMPREF0389_01112] | -
(3R)-3-Hydroxybutanoyl-[acyl-carrier-protein] hydro-lyase | H2O + But-2-enoyl-[acyl-carrier protein] <-> (3R)-3-Hydroxybutanoyl-[acyl-carrier protein] | intracellular | 4.2.1.58, 4.2.1.59 | fabZ [HMPREF0389_00928] | -
Tetradecanoyl-[acyl-carrier protein]:malonyl-CoA C-acyltransferase(decarboxylating, oxoacyl- and enoyl-reducing and thioester-hydrolysing) | H(+) + trans-Tetradec-2-enoyl-[acp] + NADPH <-> NADP(+) + myristoyl-[acyl-carrier protein] | intracellular | 1.3.1.10, 2.3.1.85 | HMPREF0389_RS06975 [HMPREF0389_00933] | -
Tetradecanoyl-[acyl-carrier protein]:malonyl-CoA C-acyltransferase(decarboxylating, oxoacyl- and enoyl-reducing) | H(+) + NADH(2-) + trans-Tetradec-2-enoyl-[acp] <-> myristoyl-[acyl-carrier protein] + NAD(+) | intracellular | 1.3.1.9, 2.3.1.86 | HMPREF0389_RS06975 [HMPREF0389_00933] | -
Tetradecanoyl-[acyl-carrier protein]:malonyl-[acyl-carrier-protein] C-acyltransferase (decarboxylating) | CO(2) + 3-oxopalmitoyl-[acyl-carrier protein] + holo-[acyl-carrier protein] <-> carboxyacetyl-[acyl-carrier protein] + myristoyl-[acyl-carrier protein] | intracellular | 2.3.1.179, 2.3.1.180, 2.3.1.41, 2.3.1.85, 2.3.1.86 | fabF [HMPREF0389_00929] | -
Acyl-[acyl-carrier-protein]:malonyl-[acyl-carrier-protein] C-acyltransferase (decarboxylating) | acetyl-[acyl-carrier protein] + carboxyacetyl-[acyl-carrier protein] <-> acetoacetyl-[acyl-carrier protein] + CO(2) + holo-[acyl-carrier protein] | intracellular | 2.3.1.179, 2.3.1.180, 2.3.1.41, 2.3.1.85, 2.3.1.86 | HMPREF0389_RS06980 [HMPREF0389_00934] or fabF [HMPREF0389_00929] | -
acetyl-CoA:[acyl-carrier-protein] S-acetyltransferase | CoA + acetyl-[acyl-carrier protein] <-> acetyl-CoA(4-) + holo-[acyl-carrier protein] | intracellular | 2.3.1.179, 2.3.1.180, 2.3.1.38, 2.3.1.41, 2.3.1.85, 2.3.1.86 | HMPREF0389_RS06980 [HMPREF0389_00934] | -
dodecanoyl-[acyl-carrier-protein]:malonyl-[acyl-carrier-protein] C-acyltransferase (decarboxylating) | CO(2) + 3-Oxotetradecanoyl-[acp] + holo-[acyl-carrier protein] <-> carboxyacetyl-[acyl-carrier protein] + a dodecanoyl-[acp] | intracellular | 2.3.1.179, 2.3.1.180, 2.3.1.41, 2.3.1.85, 2.3.1.86 | fabF [HMPREF0389_00929] | -
Dodecanoyl-[acyl-carrier protein]:malonyl-CoA C-acyltransferase(decarboxylating, oxoacyl- and enoyl-reducing) | H(+) + NADH(2-) + trans-Dodec-2-enoyl-[acp] <-> a dodecanoyl-[acp] + NAD(+) | intracellular | 1.3.1.9, 2.3.1.86 | HMPREF0389_RS06975 [HMPREF0389_00933] | -
Dodecanoyl-[acyl-carrier protein]: malonyl-CoA C-acyltransferase(decarboxylating, oxoacyl- and enoyl-reducing and thioester-hydrolysing) | H(+) + trans-Dodec-2-enoyl-[acp] + NADPH <-> NADP(+) + a dodecanoyl-[acp] | intracellular | 1.3.1.10, 2.3.1.85 | HMPREF0389_RS06975 [HMPREF0389_00933] | -
Dodecanoyl-[acyl-carrier-protein] hydrolase | H2O + a dodecanoyl-[acp] <-> H(+) + laurate + holo-[acyl-carrier protein] | intracellular | 3.1.2.14, 3.1.2.21 | - | -
Decanoyl-[acyl-carrier protein]:malonyl-[acyl-carrier-protein] C-acyltransferase (decarboxylating) | CO(2) + 3-Oxododecanoyl-[acp] + holo-[acyl-carrier protein] <-> decanoyl-[acyl-carrier protein] + carboxyacetyl-[acyl-carrier protein] | intracellular | 2.3.1.179, 2.3.1.180, 2.3.1.41, 2.3.1.85, 2.3.1.86 | fabF [HMPREF0389_00929] | -
Decanoyl-[acyl-carrier protein]:malonyl-CoA C-acyltransferase(decarboxylating, oxoacyl- and enoyl-reducing) | H(+) + NADH(2-) + trans-Dec-2-enoyl-[acp] <-> decanoyl-[acyl-carrier protein] + NAD(+) | intracellular | 1.3.1.9, 2.3.1.86 | HMPREF0389_RS06975 [HMPREF0389_00933] | -
Decanoyl-[acyl-carrier protein]:malonyl-CoA C-acyltransferase(decarboxylating, oxoacyl- and enoyl-reducing and thioester-hydrolysing) | H(+) + trans-Dec-2-enoyl-[acp] + NADPH <-> decanoyl-[acyl-carrier protein] + NADP(+) | intracellular | 1.3.1.10, 2.3.1.85 | HMPREF0389_RS06975 [HMPREF0389_00933] | -
Octanoyl-[acyl-carrier protein]:malonyl-CoA C-acyltransferase(decarboxylating, oxoacyl- and enoyl-reducing and thioester-hydrolysing) | H(+) + trans-Oct-2-enoyl-[acp] + NADPH <-> NADP(+) + octanoyl-[acyl-carrier protein] | intracellular | 1.3.1.10, 2.3.1.85 | HMPREF0389_RS06975 [HMPREF0389_00933] | -
Hexanoyl-[acyl-carrier protein]:oxoacyl- and enoyl-reducing and thioester-hydrolysing) | H(+) + trans-Hex-2-enoyl-[acp] + NADPH <-> Hexanoyl-[acp] + NADP(+) | intracellular | 1.3.1.10, 2.3.1.85 | HMPREF0389_RS06975 [HMPREF0389_00933] | -
Hexanoyl-[acyl-carrier protein]:malonyl-CoA C-acyltransferase(decarboxylating, oxoacyl- and enoyl-reducing) | H(+) + NADH(2-) + trans-Hex-2-enoyl-[acp] <-> Hexanoyl-[acp] + NAD(+) | intracellular | 1.3.1.9, 2.3.1.86 | HMPREF0389_RS06975 [HMPREF0389_00933] | -
hexanoyl-[acyl-carrier protein]:malonyl-[acyl-carrier-protein] C-acyltransferase (decarboxylating) | CO(2) + 3-Oxooctanoyl-[acp] + holo-[acyl-carrier protein] <-> carboxyacetyl-[acyl-carrier protein] + Hexanoyl-[acp] | intracellular | 2.3.1.179, 2.3.1.180, 2.3.1.41, 2.3.1.85, 2.3.1.86 | fabF [HMPREF0389_00929] | -
Octanoyl-[acyl-carrier protein]:malonyl-[acyl-carrier-protein] C-acyltransferase (decarboxylating) | CO(2) + 3-Oxodecanoyl-[acp] + holo-[acyl-carrier protein] <-> carboxyacetyl-[acyl-carrier protein] + octanoyl-[acyl-carrier protein] | intracellular | 2.3.1.179, 2.3.1.180, 2.3.1.41, 2.3.1.85, 2.3.1.86 | fabF [HMPREF0389_00929] | -
butyryl-[acyl-carrier protein]:malonyl-[acyl-carrier-protein] C-acyltransferase (decarboxylating) | CO(2) + 3-Oxohexanoyl-[acp] + holo-[acyl-carrier protein] <-> carboxyacetyl-[acyl-carrier protein] + Butyryl-[acp] | intracellular | 2.3.1.179, 2.3.1.180, 2.3.1.41, 2.3.1.85, 2.3.1.86 | fabF [HMPREF0389_00929] | -
Butyryl-[acyl-carrier protein]:malonyl-CoA C-acyltransferase(decarboxylating, oxoacyl- and enoyl-reducing) | H(+) + NADH(2-) + But-2-enoyl-[acyl-carrier protein] <-> Butyryl-[acp] + NAD(+) | intracellular | 1.3.1.9, 2.3.1.86 | HMPREF0389_RS06975 [HMPREF0389_00933] | -
Butyryl-[acyl-carrier protein]:malonyl-CoA C-acyltransferase(decarboxylating, oxoacyl- and enoyl-reducing and thioester-hydrolysing) | H(+) + But-2-enoyl-[acyl-carrier protein] + NADPH <-> Butyryl-[acp] + NADP(+) | intracellular | 1.3.1.10 | HMPREF0389_RS06975 [HMPREF0389_00933] | -
Octanoyl-[acyl-carrier protein]:malonyl-CoA C-acyltransferase(decarboxylating, oxoacyl- and enoyl-reducing) | H(+) + NADH(2-) + trans-Oct-2-enoyl-[acp] <-> NAD(+) + octanoyl-[acyl-carrier protein] | intracellular | 1.3.1.9, 2.3.1.86 | HMPREF0389_RS06975 [HMPREF0389_00933] | -
R07765 | H(+) + NADH(2-) + (2E)-Octadecenoyl-[acp] <-> Octadecanoyl-[acyl-carrier protein] + NAD(+) | intracellular | 1.3.1.93 | HMPREF0389_RS06975 [HMPREF0389_00933] | -
Malonyl-CoA:[acyl-carrier-protein] S-malonyltransferase | CoA + carboxyacetyl-[acyl-carrier protein] <-> malonyl-CoA(5-) + holo-[acyl-carrier protein] | intracellular | 2.3.1.0, 2.3.1.39, 2.3.1.85, 2.3.1.86 | fabD [HMPREF0389_00931] | -
Acetyl-CoA:carbon-dioxide ligase (ADP-forming) | H(+) + malonyl-CoA(5-) + ADP + phosphate <-> acetyl-CoA(4-) + ATP + bicarbonate | intracellular | 6.4.1.2 | HMPREF0389_RS06985 [HMPREF0389_00935] or accD [HMPREF0389_00936] or accC [HMPREF0389_00937] or accB [HMPREF0389_00938] | -

Subsystem: Fatty acid biosynthesis